modelPP_EST (edkerk/pcSecYeastSpecies): Reactions with no subsystem (part 36 of 129)
Organism: Komagataella phaffii GS115
18090 reactions and 849 genes.

reaction | equation | compartment | EC | gene rule | PMID
PAS_chr3_0053_GLNG_Golgi_N_linked_glycosylation_I_sec_Och1p_complex: PAS chr3 0053 OG M1 M8 GLNG Golgi N linked glycosylation I sec Och1p complex | GDP-D-mannose + PAS_chr3_0053_OG_M1_M8 → GDP + PAS_chr3_0053_OG_M1_M8_GNG_G1 | Golgi | - | - | -
PAS_chr3_0053_GLNG_Golgi_N_linked_glycosylation_II_sec_MPOLI_complex: PAS chr3 0053 OG M1 M8 GLNG Golgi N linked glycosylation II sec MPOLI complex | 1.8 GDP-D-mannose + PAS_chr3_0053_OG_M1_M8_GNG_G1 → 1.8 GDP + PAS_chr3_0053_OG_M1_M8_GNG_G2 | Golgi | - | - | -
PAS_chr3_0053_GLNG_Golgi_N_linked_glycosylation_III_sec_MPoLII_complex: PAS chr3 0053 OG M1 M8 GLNG Golgi N linked glycosylation III sec MPoLII complex | 6 GDP-D-mannose + PAS_chr3_0053_OG_M1_M8_GNG_G2 → 6 GDP + PAS_chr3_0053_OG_M1_M8_GNG_G3 | Golgi | - | - | -
PAS_chr3_0053_GLNG_Golgi_N_linked_glycosylation_II_sec_Mnn2pA_complex: PAS chr3 0053 OG M1 M8 GLNG Golgi N linked glycosylation II sec Mnn2pA complex | 0.2 GDP-D-mannose + PAS_chr3_0053_OG_M1_M8_GNG_G3 → 0.2 GDP + PAS_chr3_0053_OG_M1_M8_GNG_G4 | Golgi | - | - | -
PAS_chr3_0053_GLOG_Golgi_O_linked_manosylation_I_sec_KTR_complex: PAS chr3 0053 OG M1 M8 GNG G4 GLOG Golgi O linked manosylation I sec KTR complex | 2 GDP-D-mannose + PAS_chr3_0053_OG_M1_M8_GNG_G4 → 2 GDP + PAS_chr3_0053_OG_M1_M8_GNG_G4_GOG_G1 | Golgi | - | - | -
PAS_chr3_0053_Mature: PAS_chr3_0053_OG_M1_M8_GNG_G4_GOG_G1 Mature | PAS_chr3_0053_OG_M1_M8_GNG_G4_GOG_G1 → PAS_chr3_0053_OG_M1_M8_GNG_G4_GOG_G1_mature | Golgi | - | - | -
PAS_chr3_0053_GLNG_Golgi_N_linked_glycosylation_II_sec_Mnn2pB_complex: PAS chr3 0053 OG M1 M8 GLNG Golgi N linked glycosylation II sec Mnn2pB complex | 0.2 GDP-D-mannose + PAS_chr3_0053_OG_M1_M8_GNG_G3 → 0.2 GDP + PAS_chr3_0053_OG_M1_M8_GNG_G4 | Golgi | - | - | -
PAS_chr3_0053_GLNG_Golgi_N_linked_glycosylation_II_sec_Mnn2pC_complex: PAS chr3 0053 OG M1 M8 GLNG Golgi N linked glycosylation II sec Mnn2pC complex | 0.2 GDP-D-mannose + PAS_chr3_0053_OG_M1_M8_GNG_G3 → 0.2 GDP + PAS_chr3_0053_OG_M1_M8_GNG_G4 | Golgi | - | - | -
PAS_chr3_0053_GLER3_Final_demand: PAS_chr3_0053_OG_M1_M8_GNG_G4_GOG_G1_mature_GLER3_final demand | PAS_chr3_0053_mature → PAS_chr3_0053_folding | endoplasmic reticulum | - | - | -
PAS_chr3_0058_folding_m: PAS_chr3_0058 folding into m | PAS_chr3_0058_peptide → PAS_chr3_0058_folding | mitochondrion | - | - | -
PAS_chr3_0058_misfold_m: PAS_chr3_0058 Misfolding | PAS_chr3_0058_folding → PAS_chr3_0058_misfolding | mitochondrion | - | - | -
PAS_chr3_0058_degradation_misfolding_m: PAS_chr3_0058 Misfolding | PAS_chr3_0058_misfolding → PAS_chr3_0058_subunit | mitochondrion | - | - | -
PAS_chr3_0059_folding_m: PAS_chr3_0059 folding into m | PAS_chr3_0059_peptide → PAS_chr3_0059_folding | mitochondrion | - | - | -
PAS_chr3_0059_misfold_m: PAS_chr3_0059 Misfolding | PAS_chr3_0059_folding → PAS_chr3_0059_misfolding | mitochondrion | - | - | -
PAS_chr3_0059_degradation_misfolding_m: PAS_chr3_0059 Misfolding | PAS_chr3_0059_misfolding → PAS_chr3_0059_subunit | mitochondrion | - | - | -
PAS_chr3_0069_folding_m: PAS_chr3_0069 folding into m | PAS_chr3_0069_peptide → PAS_chr3_0069_folding | mitochondrion | - | - | -
PAS_chr3_0069_misfold_m: PAS_chr3_0069 Misfolding | PAS_chr3_0069_folding → PAS_chr3_0069_misfolding | mitochondrion | - | - | -
PAS_chr3_0069_degradation_misfolding_m: PAS_chr3_0069 Misfolding | PAS_chr3_0069_misfolding → PAS_chr3_0069_subunit | mitochondrion | - | - | -
PAS_chr3_0072_misfold_ERAD_sec_Kar2p_complex: PAS chr3 0072 ERAD misfold sec Kar2p complex | 7 ATP + 7 H2O + PAS_chr3_0072 → 7 ADP + 7 Phosphate + 7 H+ + PAS_chr3_0072_misf | endoplasmic reticulum | - | - | -
PAS_chr3_0072_ERAD2B | PAS_chr3_0072_misf → PAS_chr3_0072_misf_G1 | endoplasmic reticulum | - | - | -
PAS_chr3_0072_ERAD3B: PAS_chr3_0072_ER no real function3 | PAS_chr3_0072_misf_G1 → PAS_chr3_0072_misf_G2 | endoplasmic reticulum | - | - | -
PAS_chr3_0072_ERAD4B: PAS_chr3_0072_ER no real function4 | PAS_chr3_0072_misf_G2 → PAS_chr3_0072_misf_G3 | endoplasmic reticulum | - | - | -
PAS_chr3_0072_ERAD5B: PAS chr3 0072 GPImisfoldII | PAS_chr3_0072_misf_G3 → PAS_chr3_0072_misf_G4 | endoplasmic reticulum | - | - | -
PAS_chr3_0072_ERADM_sec_Ubc6p_Ubc7p_Hrd1p_Hrd3p_Der1p_complex: PAS chr3 0072 sec Ubc6p Ubc7p Hrd1p Hrd3p Der1p complex | PAS_chr3_0072_misf_G4 → PAS_chr3_0072_misf_G5 | endoplasmic reticulum | - | - | -
PAS_chr3_0072_ERADM2_sec_Ubc6p_Ubc7p_Doa10p_complex | PAS_chr3_0072_misf_G4 → PAS_chr3_0072_misf_G5 | endoplasmic reticulum | - | - | -
PAS_chr3_0072_cycle_accumulation | PAS_chr3_0072_misf → PAS_chr3_0072_misf2 | endoplasmic reticulum | - | - | -
PAS_chr3_0072_cycle_accumulation_sec_acc_Kar2p_complex: PAS chr3 0072 cycle accumulation sec acc kar2p complex | 70 ATP + 70 H2O + PAS_chr3_0072_misf2 → 70 ADP + 70 Phosphate + 70 H+ + PAS_chr3_0072_misfolding_acc | endoplasmic reticulum | - | - | -
PAS_chr3_0072_ERAD7C_sec_Dsk2p_Rad23p_Uba1p_complex: PAS chr3 0072 ERAD sec Dsk2p Rad23p Uba1p complex | PAS_chr3_0072_misf_G6 → PAS_chr3_0072_misfolding | cytoplasm | - | - | -
PAS_chr3_0072_degradation_misfolding_c | PAS_chr3_0072_misfolding → PAS_chr3_0072_subunit | cytoplasm | - | - | -
r_PAS_chr3_0072_subunit_degradation | 361 H2O + 361 ATP + PAS_chr3_0072_subunit → 361 H+ + 361 Phosphate + 7 L-Glutamine + 10 L-Glutamate + 361 ADP + 4 L-Methionine + 31 L-Serine + 15 L-Alanine + 13 L-Aspartate + 13 Glycine + 13 L-Asparagine + 9 L-Arginine + 5 L-Tryptophan + 17 L-Phenylalanine + 15 L-Lysine + 13 L-Tyrosine + 16 L-Threonine + 4 L-Cysteine + 40 L-Leucine + 6 L-Histidine + 26 L-Valine + 9 L-Proline + 13 L-Isoleucine | cytoplasm | - | - | -
PAS_chr3_0072_COPII_TransM_ERGL1B_sec_Sec12p_Sar1p_Sec23p_Sec24p_Bet1p_Bos1p_complex: PAS_chr3_0072_COPII_TransM_ERGL1B_sec_Sec12p_Sar1p_Sec23p_Sec24p_Bet1p_Bos1p_complex Pre budding complex forming for soluble proteins | H2O + GTP + PAS_chr3_0072 → Phosphate + H+ + GDP + PAS_chr3_0072_COP_coated | endoplasmic reticulum | - | - | -
PAS_chr3_0072_COPII_TransM_ERGL1B_sec_Sec12p_Sar1p_Shl23p_Lst1p_Bet1p_Bos1p_complex: PAS_chr3_0072_COPII_TransM_ERGL1B_sec_Sec12p_Sar1p_Shl23p_Lst1p_Bet1p_Bos1p_complex Pre budding complex forming for soluble proteins | H2O + GTP + PAS_chr3_0072 → Phosphate + H+ + GDP + PAS_chr3_0072_COP_coated | endoplasmic reticulum | - | - | -
PAS_chr3_0072_Mature: PAS_chr3_0072 Mature | PAS_chr3_0072 → PAS_chr3_0072_mature | Golgi | - | - | -
PAS_chr3_0073_degradation_misfolding_c | PAS_chr3_0073_misfolding → PAS_chr3_0073_subunit | cytoplasm | - | - | -
r_PAS_chr3_0073_subunit_degradation | 960 H2O + 960 ATP + PAS_chr3_0073_subunit → 960 H+ + 960 Phosphate + 24 L-Glutamine + 54 L-Glutamate + 960 ADP + 13 L-Methionine + 74 L-Serine + 48 L-Alanine + 40 L-Aspartate + 41 Glycine + 26 L-Asparagine + 51 L-Arginine + 5 L-Tryptophan + 39 L-Phenylalanine + 53 L-Lysine + 23 L-Tyrosine + 37 L-Threonine + 7 L-Cysteine + 67 L-Leucine + 13 L-Histidine + 44 L-Valine + 30 L-Proline + 51 L-Isoleucine | cytoplasm | - | - | -
PAS_chr3_0073_GLOG_Golgi_O_linked_manosylation_I_sec_KTR_complex: PAS chr3 0073 OG M1 GLOG Golgi O linked manosylation I sec KTR complex | 2 GDP-D-mannose + PAS_chr3_0073_OG_M1 → 2 GDP + PAS_chr3_0073_OG_M1_GOG_G1 | Golgi | - | - | -
PAS_chr3_0073_Mature: PAS_chr3_0073_OG_M1_GOG_G1 Mature | PAS_chr3_0073_OG_M1_GOG_G1 → PAS_chr3_0073_OG_M1_GOG_G1_mature | Golgi | - | - | -
PAS_chr3_0099_degradation_misfolding_c | PAS_chr3_0099_misfolding → PAS_chr3_0099_subunit | cytoplasm | - | - | -
r_PAS_chr3_0099_subunit_degradation | 474 H2O + 474 ATP + PAS_chr3_0099_subunit → 474 H+ + 474 Phosphate + 12 L-Glutamine + 19 L-Glutamate + 474 ADP + 6 L-Methionine + 37 L-Serine + 27 L-Alanine + 12 L-Aspartate + 25 Glycine + 18 L-Asparagine + 16 L-Arginine + 2 L-Tryptophan + 15 L-Phenylalanine + 27 L-Lysine + 13 L-Tyrosine + 26 L-Threonine + 45 L-Leucine + 3 L-Histidine + 23 L-Valine + 15 L-Proline + 25 L-Isoleucine | cytoplasm | - | - | -
PAS_chr3_0099_GLOG_Golgi_O_linked_manosylation_I_sec_KTR_complex: PAS chr3 0099 OG M1 GLOG Golgi O linked manosylation I sec KTR complex | 4 GDP-D-mannose + PAS_chr3_0099_OG_M1 → 4 GDP + PAS_chr3_0099_OG_M1_GOG_G1 | Golgi | - | - | -
PAS_chr3_0099_Mature: PAS_chr3_0099_OG_M1_GOG_G1 Mature | PAS_chr3_0099_OG_M1_GOG_G1 → PAS_chr3_0099_OG_M1_GOG_G1_mature | Golgi | - | - | -
PAS_chr3_0100_folding_m: PAS_chr3_0100 folding into m | PAS_chr3_0100_peptide → PAS_chr3_0100_folding | mitochondrion | - | - | -
PAS_chr3_0100_misfold_m: PAS_chr3_0100 Misfolding | PAS_chr3_0100_folding → PAS_chr3_0100_misfolding | mitochondrion | - | - | -
PAS_chr3_0100_degradation_misfolding_m: PAS_chr3_0100 Misfolding | PAS_chr3_0100_misfolding → PAS_chr3_0100_subunit | mitochondrion | - | - | -
PAS_chr3_0104_folding_m: PAS_chr3_0104 folding into m | PAS_chr3_0104_peptide → PAS_chr3_0104_folding | mitochondrion | - | - | -
PAS_chr3_0104_misfold_m: PAS_chr3_0104 Misfolding | PAS_chr3_0104_folding → PAS_chr3_0104_misfolding | mitochondrion | - | - | -
PAS_chr3_0104_degradation_misfolding_m: PAS_chr3_0104 Misfolding | PAS_chr3_0104_misfolding → PAS_chr3_0104_subunit | mitochondrion | - | - | -
PAS_chr3_0107_degradation_misfolding_c | PAS_chr3_0107_misfolding → PAS_chr3_0107_subunit | cytoplasm | - | - | -
r_PAS_chr3_0107_subunit_degradation | 614 H2O + 614 ATP + PAS_chr3_0107_subunit → 614 H+ + 614 Phosphate + 22 L-Glutamine + 25 L-Glutamate + 614 ADP + 13 L-Methionine + 42 L-Serine + 25 L-Alanine + 30 L-Aspartate + 30 Glycine + 23 L-Asparagine + 12 L-Arginine + 8 L-Tryptophan + 27 L-Phenylalanine + 39 L-Lysine + 27 L-Tyrosine + 26 L-Threonine + 4 L-Cysteine + 47 L-Leucine + 8 L-Histidine + 28 L-Valine + 24 L-Proline + 14 L-Isoleucine | cytoplasm | - | - | -
PAS_chr3_0107_GLOG_Golgi_O_linked_manosylation_I_sec_KTR_complex: PAS chr3 0107 OG M1 GLOG Golgi O linked manosylation I sec KTR complex | 2 GDP-D-mannose + PAS_chr3_0107_OG_M1 → 2 GDP + PAS_chr3_0107_OG_M1_GOG_G1 | Golgi | - | - | -
PAS_chr3_0107_Mature: PAS_chr3_0107_OG_M1_GOG_G1 Mature | PAS_chr3_0107_OG_M1_GOG_G1 → PAS_chr3_0107_OG_M1_GOG_G1_mature | Golgi | - | - | -
PAS_chr3_0124_degradation_misfolding_c | PAS_chr3_0124_misfolding → PAS_chr3_0124_subunit | cytoplasm | - | - | -
r_PAS_chr3_0124_subunit_degradation | 612 H2O + 612 ATP + PAS_chr3_0124_subunit → 612 H+ + 612 Phosphate + 11 L-Glutamine + 26 L-Glutamate + 612 ADP + 10 L-Methionine + 24 L-Serine + 33 L-Alanine + 33 L-Aspartate + 31 Glycine + 21 L-Asparagine + 22 L-Arginine + 5 L-Tryptophan + 19 L-Phenylalanine + 32 L-Lysine + 21 L-Tyrosine + 20 L-Threonine + 8 L-Cysteine + 60 L-Leucine + 9 L-Histidine + 35 L-Valine + 22 L-Proline + 30 L-Isoleucine | cytoplasm | - | - | -
PAS_chr3_0124_GLNG_Golgi_N_linked_glycosylation_I_sec_Och1p_complex: PAS chr3 0124 OG M1 M8 GLNG Golgi N linked glycosylation I sec Och1p complex | 2 GDP-D-mannose + PAS_chr3_0124_OG_M1_M8 → 2 GDP + PAS_chr3_0124_OG_M1_M8_GNG_G1 | Golgi | - | - | -
PAS_chr3_0124_GLNG_Golgi_N_linked_glycosylation_II_sec_MPOLI_complex: PAS chr3 0124 OG M1 M8 GLNG Golgi N linked glycosylation II sec MPOLI complex | 3.6 GDP-D-mannose + PAS_chr3_0124_OG_M1_M8_GNG_G1 → 3.6 GDP + PAS_chr3_0124_OG_M1_M8_GNG_G2 | Golgi | - | - | -
PAS_chr3_0124_GLNG_Golgi_N_linked_glycosylation_III_sec_MPoLII_complex: PAS chr3 0124 OG M1 M8 GLNG Golgi N linked glycosylation III sec MPoLII complex | 12 GDP-D-mannose + PAS_chr3_0124_OG_M1_M8_GNG_G2 → 12 GDP + PAS_chr3_0124_OG_M1_M8_GNG_G3 | Golgi | - | - | -
PAS_chr3_0124_GLNG_Golgi_N_linked_glycosylation_II_sec_Mnn2pA_complex: PAS chr3 0124 OG M1 M8 GLNG Golgi N linked glycosylation II sec Mnn2pA complex | 0.4 GDP-D-mannose + PAS_chr3_0124_OG_M1_M8_GNG_G3 → 0.4 GDP + PAS_chr3_0124_OG_M1_M8_GNG_G4 | Golgi | - | - | -
PAS_chr3_0124_GLOG_Golgi_O_linked_manosylation_I_sec_KTR_complex: PAS chr3 0124 OG M1 M8 GNG G4 GLOG Golgi O linked manosylation I sec KTR complex | 2 GDP-D-mannose + PAS_chr3_0124_OG_M1_M8_GNG_G4 → 2 GDP + PAS_chr3_0124_OG_M1_M8_GNG_G4_GOG_G1 | Golgi | - | - | -
PAS_chr3_0124_Mature: PAS_chr3_0124_OG_M1_M8_GNG_G4_GOG_G1 Mature | PAS_chr3_0124_OG_M1_M8_GNG_G4_GOG_G1 → PAS_chr3_0124_OG_M1_M8_GNG_G4_GOG_G1_mature | Golgi | - | - | -
PAS_chr3_0124_GLNG_Golgi_N_linked_glycosylation_II_sec_Mnn2pB_complex: PAS chr3 0124 OG M1 M8 GLNG Golgi N linked glycosylation II sec Mnn2pB complex | 0.4 GDP-D-mannose + PAS_chr3_0124_OG_M1_M8_GNG_G3 → 0.4 GDP + PAS_chr3_0124_OG_M1_M8_GNG_G4 | Golgi | - | - | -
PAS_chr3_0124_GLNG_Golgi_N_linked_glycosylation_II_sec_Mnn2pC_complex: PAS chr3 0124 OG M1 M8 GLNG Golgi N linked glycosylation II sec Mnn2pC complex | 0.4 GDP-D-mannose + PAS_chr3_0124_OG_M1_M8_GNG_G3 → 0.4 GDP + PAS_chr3_0124_OG_M1_M8_GNG_G4 | Golgi | - | - | -
PAS_chr3_0141_folding_vm: PAS_chr3_0141 folding into vm | PAS_chr3_0141_peptide → PAS_chr3_0141_folding | vacuolar membrane | - | - | -
PAS_chr3_0141_misfold_vm: PAS_chr3_0141 Misfolding | PAS_chr3_0141_folding → PAS_chr3_0141_misfolding | vacuolar membrane | - | - | -
PAS_chr3_0141_degradation_misfolding_vm: PAS_chr3_0141 Misfolding | PAS_chr3_0141_misfolding → PAS_chr3_0141_subunit | vacuolar membrane | - | - | -
PAS_chr3_0157_folding_n: PAS_chr3_0157 folding into n | PAS_chr3_0157_peptide → PAS_chr3_0157_folding | nucleus | - | - | -
PAS_chr3_0157_misfold_n: PAS_chr3_0157 Misfolding | PAS_chr3_0157_folding → PAS_chr3_0157_misfolding | nucleus | - | - | -
PAS_chr3_0157_degradation_misfolding_n: PAS_chr3_0157 Misfolding | PAS_chr3_0157_misfolding → PAS_chr3_0157_subunit | nucleus | - | - | -
PAS_chr3_0169_folding_m: PAS_chr3_0169 folding into m | PAS_chr3_0169_peptide → PAS_chr3_0169_folding | mitochondrion | - | - | -
PAS_chr3_0169_misfold_m: PAS_chr3_0169 Misfolding | PAS_chr3_0169_folding → PAS_chr3_0169_misfolding | mitochondrion | - | - | -
PAS_chr3_0169_degradation_misfolding_m: PAS_chr3_0169 Misfolding | PAS_chr3_0169_misfolding → PAS_chr3_0169_subunit | mitochondrion | - | - | -
PAS_chr3_0176_folding_m: PAS_chr3_0176 folding into m | PAS_chr3_0176_peptide → PAS_chr3_0176_folding | mitochondrion | - | - | -
PAS_chr3_0176_misfold_m: PAS_chr3_0176 Misfolding | PAS_chr3_0176_folding → PAS_chr3_0176_misfolding | mitochondrion | - | - | -
PAS_chr3_0176_degradation_misfolding_m: PAS_chr3_0176 Misfolding | PAS_chr3_0176_misfolding → PAS_chr3_0176_subunit | mitochondrion | - | - | -
PAS_chr3_0177_misfold_ERAD_sec_Kar2p_complex: PAS chr3 0177 ERAD misfold sec Kar2p complex | 7 ATP + 7 H2O + PAS_chr3_0177 → 7 ADP + 7 Phosphate + 7 H+ + PAS_chr3_0177_misf | endoplasmic reticulum | - | - | -
PAS_chr3_0177_ERAD2B | PAS_chr3_0177_misf → PAS_chr3_0177_misf_G1 | endoplasmic reticulum | - | - | -
PAS_chr3_0177_ERAD3B: PAS_chr3_0177_ER no real function3 | PAS_chr3_0177_misf_G1 → PAS_chr3_0177_misf_G2 | endoplasmic reticulum | - | - | -
PAS_chr3_0177_ERAD4B: PAS_chr3_0177_ER no real function4 | PAS_chr3_0177_misf_G2 → PAS_chr3_0177_misf_G3 | endoplasmic reticulum | - | - | -
PAS_chr3_0177_ERAD5B: PAS chr3 0177 GPImisfoldII | PAS_chr3_0177_misf_G3 → PAS_chr3_0177_misf_G4 | endoplasmic reticulum | - | - | -
PAS_chr3_0177_ERADL_sec_Ubc6p_Ubc7p_Yos9p_Hrd1p_Hrd3p_Der1p_Usa1p_complex: PAS_chr3_0177_Survaliancecplx formation of misfoled protein_Yos9p_Hrd3p_Hrd1p_Usa1p_Der1p | PAS_chr3_0177_misf_G4 → PAS_chr3_0177_misf_G5 | endoplasmic reticulum | - | - | -
PAS_chr3_0177_cycle_accumulation | PAS_chr3_0177_misf → PAS_chr3_0177_misf2 | endoplasmic reticulum | - | - | -
PAS_chr3_0177_cycle_accumulation_sec_acc_Kar2p_complex: PAS chr3 0177 cycle accumulation sec acc kar2p complex | 70 ATP + 70 H2O + PAS_chr3_0177_misf2 → 70 ADP + 70 Phosphate + 70 H+ + PAS_chr3_0177_misfolding_acc | endoplasmic reticulum | - | - | -
PAS_chr3_0177_ERAD7C_sec_Dsk2p_Rad23p_Uba1p_complex: PAS chr3 0177 ERAD sec Dsk2p Rad23p Uba1p complex | PAS_chr3_0177_misf_G6 → PAS_chr3_0177_misfolding | cytoplasm | - | - | -
PAS_chr3_0177_degradation_misfolding_c | PAS_chr3_0177_misfolding → PAS_chr3_0177_subunit | cytoplasm | - | - | -
r_PAS_chr3_0177_subunit_degradation | 353 H2O + 353 ATP + PAS_chr3_0177_subunit → 353 H+ + 353 Phosphate + 8 L-Glutamine + 7 L-Glutamate + 353 ADP + 7 L-Methionine + 19 L-Serine + 30 L-Alanine + 10 L-Aspartate + 28 Glycine + 7 L-Asparagine + 10 L-Arginine + L-Tryptophan + 13 L-Phenylalanine + 22 L-Lysine + 8 L-Tyrosine + 20 L-Threonine + 2 L-Cysteine + 31 L-Leucine + 26 L-Valine + 11 L-Proline + 13 L-Isoleucine | cytoplasm | - | - | -
PAS_chr3_0177_COPII_normal_ERGL1A_sec_Sec12p_Sar1p_Sec23p_Sec24p_Erv29p_Bet1p_Bos1p_complex: PAS_chr3_0177_s_COPII_normal_ERGL1A_sec_Sec12p_Sar1p_Sec23p_Sec24p_Erv29p_Bet1p_Bos1p_complex Pre budding complex forming for soluble proteins | H2O + GTP + PAS_chr3_0177 → Phosphate + H+ + GDP + PAS_chr3_0177_COP_coated | endoplasmic reticulum | - | - | -
PAS_chr3_0177_COPII_normal_ERGL1A_sec_Sec12p_Sar1p_Shl23p_Lst1p_Erv29p_Bet1p_Bos1p_complex: PAS_chr3_0177_s_COPII_normal_ERGL1A_sec_Sec12p_Sar1p_Shl23p_Lst1p_Erv29p_Bet1p_Bos1p_complex Pre budding complex forming for soluble proteins | H2O + GTP + PAS_chr3_0177 → Phosphate + H+ + GDP + PAS_chr3_0177_COP_coated | endoplasmic reticulum | - | - | -
PAS_chr3_0177_Mature: PAS_chr3_0177 Mature | PAS_chr3_0177 → PAS_chr3_0177_mature | Golgi | - | - | -
PAS_chr3_0181_folding_m: PAS_chr3_0181 folding into m | PAS_chr3_0181_peptide → PAS_chr3_0181_folding | mitochondrion | - | - | -
PAS_chr3_0181_misfold_m: PAS_chr3_0181 Misfolding | PAS_chr3_0181_folding → PAS_chr3_0181_misfolding | mitochondrion | - | - | -
PAS_chr3_0181_degradation_misfolding_m: PAS_chr3_0181 Misfolding | PAS_chr3_0181_misfolding → PAS_chr3_0181_subunit | mitochondrion | - | - | -
PAS_chr3_0184_degradation_misfolding_c | PAS_chr3_0184_misfolding → PAS_chr3_0184_subunit | cytoplasm | - | - | -
r_PAS_chr3_0184_subunit_degradation | 617 H2O + 617 ATP + PAS_chr3_0184_subunit → 617 H+ + 617 Phosphate + 28 L-Glutamine + 28 L-Glutamate + 617 ADP + 10 L-Methionine + 39 L-Serine + 24 L-Alanine + 26 L-Aspartate + 28 Glycine + 31 L-Asparagine + 14 L-Arginine + 3 L-Tryptophan + 20 L-Phenylalanine + 42 L-Lysine + 28 L-Tyrosine + 23 L-Threonine + 6 L-Cysteine + 32 L-Leucine + 12 L-Histidine + 33 L-Valine + 23 L-Proline + 26 L-Isoleucine | cytoplasm | - | - | -
PAS_chr3_0184_GLNG_Golgi_N_linked_glycosylation_I_sec_Och1p_complex: PAS chr3 0184 OG M1 M8 GLNG Golgi N linked glycosylation I sec Och1p complex | GDP-D-mannose + PAS_chr3_0184_OG_M1_M8 → GDP + PAS_chr3_0184_OG_M1_M8_GNG_G1 | Golgi | - | - | -
PAS_chr3_0184_GLNG_Golgi_N_linked_glycosylation_II_sec_MPOLI_complex: PAS chr3 0184 OG M1 M8 GLNG Golgi N linked glycosylation II sec MPOLI complex | 1.8 GDP-D-mannose + PAS_chr3_0184_OG_M1_M8_GNG_G1 → 1.8 GDP + PAS_chr3_0184_OG_M1_M8_GNG_G2 | Golgi | - | - | -
PAS_chr3_0184_GLNG_Golgi_N_linked_glycosylation_III_sec_MPoLII_complex: PAS chr3 0184 OG M1 M8 GLNG Golgi N linked glycosylation III sec MPoLII complex | 6 GDP-D-mannose + PAS_chr3_0184_OG_M1_M8_GNG_G2 → 6 GDP + PAS_chr3_0184_OG_M1_M8_GNG_G3 | Golgi | - | - | -
PAS_chr3_0184_GLNG_Golgi_N_linked_glycosylation_II_sec_Mnn2pA_complex: PAS chr3 0184 OG M1 M8 GLNG Golgi N linked glycosylation II sec Mnn2pA complex | 0.2 GDP-D-mannose + PAS_chr3_0184_OG_M1_M8_GNG_G3 → 0.2 GDP + PAS_chr3_0184_OG_M1_M8_GNG_G4 | Golgi | - | - | -
PAS_chr3_0184_GLOG_Golgi_O_linked_manosylation_I_sec_KTR_complex: PAS chr3 0184 OG M1 M8 GNG G4 GLOG Golgi O linked manosylation I sec KTR complex | 2 GDP-D-mannose + PAS_chr3_0184_OG_M1_M8_GNG_G4 → 2 GDP + PAS_chr3_0184_OG_M1_M8_GNG_G4_GOG_G1 | Golgi | - | - | -
PAS_chr3_0184_Mature: PAS_chr3_0184_OG_M1_M8_GNG_G4_GOG_G1 Mature | PAS_chr3_0184_OG_M1_M8_GNG_G4_GOG_G1 → PAS_chr3_0184_OG_M1_M8_GNG_G4_GOG_G1_mature | Golgi | - | - | -
PAS_chr3_0184_GLNG_Golgi_N_linked_glycosylation_II_sec_Mnn2pB_complex: PAS chr3 0184 OG M1 M8 GLNG Golgi N linked glycosylation II sec Mnn2pB complex | 0.2 GDP-D-mannose + PAS_chr3_0184_OG_M1_M8_GNG_G3 → 0.2 GDP + PAS_chr3_0184_OG_M1_M8_GNG_G4 | Golgi | - | - | -
PAS_chr3_0184_GLNG_Golgi_N_linked_glycosylation_II_sec_Mnn2pC_complex: PAS chr3 0184 OG M1 M8 GLNG Golgi N linked glycosylation II sec Mnn2pC complex | 0.2 GDP-D-mannose + PAS_chr3_0184_OG_M1_M8_GNG_G3 → 0.2 GDP + PAS_chr3_0184_OG_M1_M8_GNG_G4 | Golgi | - | - | -
PAS_chr3_0198_misfold_ERAD_sec_Kar2p_complex: PAS chr3 0198 ERAD misfold sec Kar2p complex | 7 ATP + 7 H2O + PAS_chr3_0198 → 7 ADP + 7 Phosphate + 7 H+ + PAS_chr3_0198_misf | endoplasmic reticulum | - | - | -
PAS_chr3_0198_ERAD2B | PAS_chr3_0198_misf → PAS_chr3_0198_misf_G1 | endoplasmic reticulum | - | - | -
PAS_chr3_0198_ERAD3B: PAS_chr3_0198_ER no real function3 | PAS_chr3_0198_misf_G1 → PAS_chr3_0198_misf_G2 | endoplasmic reticulum | - | - | -
PAS_chr3_0198_ERAD4B: PAS_chr3_0198_ER no real function4 | PAS_chr3_0198_misf_G2 → PAS_chr3_0198_misf_G3 | endoplasmic reticulum | - | - | -
PAS_chr3_0198_ERAD5B: PAS chr3 0198 GPImisfoldII | PAS_chr3_0198_misf_G3 → PAS_chr3_0198_misf_G4 | endoplasmic reticulum | - | - | -
PAS_chr3_0198_ERADM_sec_Ubc6p_Ubc7p_Hrd1p_Hrd3p_Der1p_complex: PAS chr3 0198 sec Ubc6p Ubc7p Hrd1p Hrd3p Der1p complex | PAS_chr3_0198_misf_G4 → PAS_chr3_0198_misf_G5 | endoplasmic reticulum | - | - | -
PAS_chr3_0198_ERADM2_sec_Ubc6p_Ubc7p_Doa10p_complex | PAS_chr3_0198_misf_G4 → PAS_chr3_0198_misf_G5 | endoplasmic reticulum | - | - | -
PAS_chr3_0198_cycle_accumulation | PAS_chr3_0198_misf → PAS_chr3_0198_misf2 | endoplasmic reticulum | - | - | -
PAS_chr3_0198_cycle_accumulation_sec_acc_Kar2p_complex: PAS chr3 0198 cycle accumulation sec acc kar2p complex | 70 ATP + 70 H2O + PAS_chr3_0198_misf2 → 70 ADP + 70 Phosphate + 70 H+ + PAS_chr3_0198_misfolding_acc | endoplasmic reticulum | - | - | -
PAS_chr3_0198_ERAD7C_sec_Dsk2p_Rad23p_Uba1p_complex: PAS chr3 0198 ERAD sec Dsk2p Rad23p Uba1p complex | PAS_chr3_0198_misf_G6 → PAS_chr3_0198_misfolding | cytoplasm | - | - | -
PAS_chr3_0198_degradation_misfolding_c | PAS_chr3_0198_misfolding → PAS_chr3_0198_subunit | cytoplasm | - | - | -
r_PAS_chr3_0198_subunit_degradation | 348 H2O + 348 ATP + PAS_chr3_0198_subunit → 348 H+ + 348 Phosphate + 7 L-Glutamine + 15 L-Glutamate + 348 ADP + 6 L-Methionine + 23 L-Serine + 18 L-Alanine + 12 L-Aspartate + 19 Glycine + 4 L-Asparagine + 12 L-Arginine + 6 L-Tryptophan + 20 L-Phenylalanine + 6 L-Lysine + 10 L-Tyrosine + 18 L-Threonine + 7 L-Cysteine + 24 L-Leucine + 6 L-Histidine + 19 L-Valine + 14 L-Proline + 23 L-Isoleucine | cytoplasm | - | - | -
PAS_chr3_0198_COPII_TransM_ERGL1B_sec_Sec12p_Sar1p_Sec23p_Sec24p_Bet1p_Bos1p_complex: PAS_chr3_0198_COPII_TransM_ERGL1B_sec_Sec12p_Sar1p_Sec23p_Sec24p_Bet1p_Bos1p_complex Pre budding complex forming for soluble proteins | H2O + GTP + PAS_chr3_0198 → Phosphate + H+ + GDP + PAS_chr3_0198_COP_coated | endoplasmic reticulum | - | - | -
PAS_chr3_0198_COPII_TransM_ERGL1B_sec_Sec12p_Sar1p_Shl23p_Lst1p_Bet1p_Bos1p_complex: PAS_chr3_0198_COPII_TransM_ERGL1B_sec_Sec12p_Sar1p_Shl23p_Lst1p_Bet1p_Bos1p_complex Pre budding complex forming for soluble proteins | H2O + GTP + PAS_chr3_0198 → Phosphate + H+ + GDP + PAS_chr3_0198_COP_coated | endoplasmic reticulum | - | - | -
PAS_chr3_0198_Mature: PAS_chr3_0198 Mature | PAS_chr3_0198 → PAS_chr3_0198_mature | Golgi | - | - | -
PAS_chr3_0215_misfold_ERAD_sec_Kar2p_complex: PAS chr3 0215 ERAD misfold sec Kar2p complex | 10 ATP + 10 H2O + PAS_chr3_0215 → 10 ADP + 10 Phosphate + 10 H+ + PAS_chr3_0215_misf | endoplasmic reticulum | - | - | -
PAS_chr3_0215_ERAD2B | PAS_chr3_0215_misf → PAS_chr3_0215_misf_G1 | endoplasmic reticulum | - | - | -
PAS_chr3_0215_ERAD3B: PAS_chr3_0215_ER no real function3 | PAS_chr3_0215_misf_G1 → PAS_chr3_0215_misf_G2 | endoplasmic reticulum | - | - | -
PAS_chr3_0215_ERAD4B: PAS_chr3_0215_ER no real function4 | PAS_chr3_0215_misf_G2 → PAS_chr3_0215_misf_G3 | endoplasmic reticulum | - | - | -
PAS_chr3_0215_ERAD5B: PAS chr3 0215 GPImisfoldII | PAS_chr3_0215_misf_G3 → PAS_chr3_0215_misf_G4 | endoplasmic reticulum | - | - | -
PAS_chr3_0215_ERADL_sec_Ubc6p_Ubc7p_Yos9p_Hrd1p_Hrd3p_Der1p_Usa1p_complex: PAS_chr3_0215_Survaliancecplx formation of misfoled protein_Yos9p_Hrd3p_Hrd1p_Usa1p_Der1p | PAS_chr3_0215_misf_G4 → PAS_chr3_0215_misf_G5 | endoplasmic reticulum | - | - | -
PAS_chr3_0215_cycle_accumulation | PAS_chr3_0215_misf → PAS_chr3_0215_misf2 | endoplasmic reticulum | - | - | -
PAS_chr3_0215_cycle_accumulation_sec_acc_Kar2p_complex: PAS chr3 0215 cycle accumulation sec acc kar2p complex | 100 ATP + 100 H2O + PAS_chr3_0215_misf2 → 100 ADP + 100 Phosphate + 100 H+ + PAS_chr3_0215_misfolding_acc | endoplasmic reticulum | - | - | -
PAS_chr3_0215_ERAD7C_sec_Dsk2p_Rad23p_Uba1p_complex: PAS chr3 0215 ERAD sec Dsk2p Rad23p Uba1p complex | PAS_chr3_0215_misf_G6 → PAS_chr3_0215_misfolding | cytoplasm | - | - | -
PAS_chr3_0215_degradation_misfolding_c | PAS_chr3_0215_misfolding → PAS_chr3_0215_subunit | cytoplasm | - | - | -
r_PAS_chr3_0215_subunit_degradation | 466 H2O + 466 ATP + PAS_chr3_0215_subunit → 466 H+ + 466 Phosphate + 9 L-Glutamine + 26 L-Glutamate + 466 ADP + 8 L-Methionine + 24 L-Serine + 11 L-Alanine + 26 L-Aspartate + 16 Glycine + 22 L-Asparagine + 21 L-Arginine + 9 L-Tryptophan + 27 L-Phenylalanine + 23 L-Lysine + 30 L-Tyrosine + 19 L-Threonine + 8 L-Cysteine + 21 L-Leucine + 11 L-Histidine + 18 L-Valine + 15 L-Proline + 16 L-Isoleucine | cytoplasm | - | - | -
PAS_chr3_0215_COPII_TransM_ERGL1B_sec_Sec12p_Sar1p_Sec23p_Sec24p_Bet1p_Bos1p_complex: PAS_chr3_0215_COPII_TransM_ERGL1B_sec_Sec12p_Sar1p_Sec23p_Sec24p_Bet1p_Bos1p_complex Pre budding complex forming for soluble proteins | H2O + GTP + PAS_chr3_0215 → Phosphate + H+ + GDP + PAS_chr3_0215_COP_coated | endoplasmic reticulum | - | - | -
PAS_chr3_0215_COPII_TransM_ERGL1B_sec_Sec12p_Sar1p_Shl23p_Lst1p_Bet1p_Bos1p_complex: PAS_chr3_0215_COPII_TransM_ERGL1B_sec_Sec12p_Sar1p_Shl23p_Lst1p_Bet1p_Bos1p_complex Pre budding complex forming for soluble proteins | H2O + GTP + PAS_chr3_0215 → Phosphate + H+ + GDP + PAS_chr3_0215_COP_coated | endoplasmic reticulum | - | - | -
PAS_chr3_0215_Mature: PAS_chr3_0215 Mature | PAS_chr3_0215 → PAS_chr3_0215_mature | Golgi | - | - | -
PAS_chr3_0218_misfold_ERAD_sec_Kar2p_complex: PAS chr3 0218 ERAD misfold sec Kar2p complex | 12 ATP + 12 H2O + PAS_chr3_0218 → 12 ADP + 12 Phosphate + 12 H+ + PAS_chr3_0218_misf | endoplasmic reticulum | - | - | -
PAS_chr3_0218_ERAD2B | PAS_chr3_0218_misf → PAS_chr3_0218_misf_G1 | endoplasmic reticulum | - | - | -
PAS_chr3_0218_ERAD3B: PAS_chr3_0218_ER no real function3 | PAS_chr3_0218_misf_G1 → PAS_chr3_0218_misf_G2 | endoplasmic reticulum | - | - | -
PAS_chr3_0218_ERAD4B: PAS_chr3_0218_ER no real function4 | PAS_chr3_0218_misf_G2 → PAS_chr3_0218_misf_G3 | endoplasmic reticulum | - | - | -
PAS_chr3_0218_ERAD5B: PAS chr3 0218 GPImisfoldII | PAS_chr3_0218_misf_G3 → PAS_chr3_0218_misf_G4 | endoplasmic reticulum | - | - | -
PAS_chr3_0218_ERADM_sec_Ubc6p_Ubc7p_Hrd1p_Hrd3p_Der1p_complex: PAS chr3 0218 sec Ubc6p Ubc7p Hrd1p Hrd3p Der1p complex | PAS_chr3_0218_misf_G4 → PAS_chr3_0218_misf_G5 | endoplasmic reticulum | - | - | -
PAS_chr3_0218_ERADM2_sec_Ubc6p_Ubc7p_Doa10p_complex | PAS_chr3_0218_misf_G4 → PAS_chr3_0218_misf_G5 | endoplasmic reticulum | - | - | -
PAS_chr3_0218_cycle_accumulation | PAS_chr3_0218_misf → PAS_chr3_0218_misf2 | endoplasmic reticulum | - | - | -
PAS_chr3_0218_cycle_accumulation_sec_acc_Kar2p_complex: PAS chr3 0218 cycle accumulation sec acc kar2p complex | 120 ATP + 120 H2O + PAS_chr3_0218_misf2 → 120 ADP + 120 Phosphate + 120 H+ + PAS_chr3_0218_misfolding_acc | endoplasmic reticulum | - | - | -
PAS_chr3_0218_ERAD7C_sec_Dsk2p_Rad23p_Uba1p_complex: PAS chr3 0218 ERAD sec Dsk2p Rad23p Uba1p complex | PAS_chr3_0218_misf_G6 → PAS_chr3_0218_misfolding | cytoplasm | - | - | -
PAS_chr3_0218_degradation_misfolding_c | PAS_chr3_0218_misfolding → PAS_chr3_0218_subunit | cytoplasm | - | - | -
r_PAS_chr3_0218_subunit_degradation | 598 H2O + 598 ATP + PAS_chr3_0218_subunit → 598 H+ + 598 Phosphate + 14 L-Glutamine + 23 L-Glutamate + 598 ADP + 6 L-Methionine + 31 L-Serine + 15 L-Alanine + 17 L-Aspartate + 27 Glycine + 21 L-Asparagine + 28 L-Arginine + 5 L-Tryptophan + 26 L-Phenylalanine + 31 L-Lysine + 22 L-Tyrosine + 26 L-Threonine + 5 L-Cysteine + 49 L-Leucine + 17 L-Histidine + 34 L-Valine + 27 L-Proline + 37 L-Isoleucine | cytoplasm | - | - | -
PAS_chr3_0218_COPII_TransM_ERGL1B_sec_Sec12p_Sar1p_Sec23p_Sec24p_Bet1p_Bos1p_complex: PAS_chr3_0218_COPII_TransM_ERGL1B_sec_Sec12p_Sar1p_Sec23p_Sec24p_Bet1p_Bos1p_complex Pre budding complex forming for soluble proteins | H2O + GTP + PAS_chr3_0218 → Phosphate + H+ + GDP + PAS_chr3_0218_COP_coated | endoplasmic reticulum | - | - | -
PAS_chr3_0218_COPII_TransM_ERGL1B_sec_Sec12p_Sar1p_Shl23p_Lst1p_Bet1p_Bos1p_complex: PAS_chr3_0218_COPII_TransM_ERGL1B_sec_Sec12p_Sar1p_Shl23p_Lst1p_Bet1p_Bos1p_complex Pre budding complex forming for soluble proteins | H2O + GTP + PAS_chr3_0218 → Phosphate + H+ + GDP + PAS_chr3_0218_COP_coated | endoplasmic reticulum | - | - | -
PAS_chr3_0218_Mature: PAS_chr3_0218 Mature | PAS_chr3_0218 → PAS_chr3_0218_mature | Golgi | - | - | -
PAS_chr3_0222_degradation_misfolding_c | PAS_chr3_0222_misfolding → PAS_chr3_0222_subunit | cytoplasm | - | - | -
r_PAS_chr3_0222_subunit_degradation | 270 H2O + 270 ATP + PAS_chr3_0222_subunit → 270 H+ + 270 Phosphate + 7 L-Glutamine + 8 L-Glutamate + 270 ADP + 4 L-Methionine + 15 L-Serine + 16 L-Alanine + 2 L-Aspartate + 9 Glycine + 8 L-Asparagine + 7 L-Arginine + 7 L-Tryptophan + 12 L-Phenylalanine + 10 L-Lysine + 16 L-Tyrosine + 17 L-Threonine + L-Cysteine + 24 L-Leucine + L-Histidine + 22 L-Valine + 11 L-Proline + 12 L-Isoleucine | cytoplasm | - | - | -
PAS_chr3_0222_GLOG_Golgi_O_linked_manosylation_I_sec_KTR_complex: PAS chr3 0222 OG M1 GLOG Golgi O linked manosylation I sec KTR complex | 2 GDP-D-mannose + PAS_chr3_0222_OG_M1 → 2 GDP + PAS_chr3_0222_OG_M1_GOG_G1 | Golgi | - | - | -
PAS_chr3_0222_Mature: PAS_chr3_0222_OG_M1_GOG_G1 Mature | PAS_chr3_0222_OG_M1_GOG_G1 → PAS_chr3_0222_OG_M1_GOG_G1_mature | Golgi | - | - | -
PAS_chr3_0225_folding_p: PAS_chr3_0225 folding into p | PAS_chr3_0225_peptide → PAS_chr3_0225_folding | peroxisome | - | - | -
PAS_chr3_0225_misfold_p: PAS_chr3_0225 Misfolding | PAS_chr3_0225_folding → PAS_chr3_0225_misfolding | peroxisome | - | - | -
PAS_chr3_0225_degradation_misfolding_p: PAS_chr3_0225 Misfolding | PAS_chr3_0225_misfolding → PAS_chr3_0225_subunit | peroxisome | - | - | -
PAS_chr3_0226_folding_vm: PAS_chr3_0226 folding into vm | PAS_chr3_0226_peptide → PAS_chr3_0226_folding | vacuolar membrane | - | - | -
PAS_chr3_0226_misfold_vm: PAS_chr3_0226 Misfolding | PAS_chr3_0226_folding → PAS_chr3_0226_misfolding | vacuolar membrane | - | - | -
PAS_chr3_0226_degradation_misfolding_vm: PAS_chr3_0226 Misfolding | PAS_chr3_0226_misfolding → PAS_chr3_0226_subunit | vacuolar membrane | - | - | -
PAS_chr3_0236_misfold_ERAD_sec_Kar2p_complex: PAS chr3 0236 ERAD misfold sec Kar2p complex | 8 ATP + 8 H2O + PAS_chr3_0236 → 8 ADP + 8 Phosphate + 8 H+ + PAS_chr3_0236_misf | endoplasmic reticulum | - | - | -
PAS_chr3_0236_ERAD2B | PAS_chr3_0236_misf → PAS_chr3_0236_misf_G1 | endoplasmic reticulum | - | - | -
PAS_chr3_0236_ERAD3B: PAS_chr3_0236_ER no real function3 | PAS_chr3_0236_misf_G1 → PAS_chr3_0236_misf_G2 | endoplasmic reticulum | - | - | -
PAS_chr3_0236_ERAD4B: PAS_chr3_0236_ER no real function4 | PAS_chr3_0236_misf_G2 → PAS_chr3_0236_misf_G3 | endoplasmic reticulum | - | - | -
PAS_chr3_0236_ERAD5B: PAS chr3 0236 GPImisfoldII | PAS_chr3_0236_misf_G3 → PAS_chr3_0236_misf_G4 | endoplasmic reticulum | - | - | -
PAS_chr3_0236_ERADM_sec_Ubc6p_Ubc7p_Hrd1p_Hrd3p_Der1p_complex: PAS chr3 0236 sec Ubc6p Ubc7p Hrd1p Hrd3p Der1p complex | PAS_chr3_0236_misf_G4 → PAS_chr3_0236_misf_G5 | endoplasmic reticulum | - | - | -
PAS_chr3_0236_ERADM2_sec_Ubc6p_Ubc7p_Doa10p_complex | PAS_chr3_0236_misf_G4 → PAS_chr3_0236_misf_G5 | endoplasmic reticulum | - | - | -
PAS_chr3_0236_cycle_accumulation | PAS_chr3_0236_misf → PAS_chr3_0236_misf2 | endoplasmic reticulum | - | - | -
PAS_chr3_0236_cycle_accumulation_sec_acc_Kar2p_complex: PAS chr3 0236 cycle accumulation sec acc kar2p complex | 80 ATP + 80 H2O + PAS_chr3_0236_misf2 → 80 ADP + 80 Phosphate + 80 H+ + PAS_chr3_0236_misfolding_acc | endoplasmic reticulum | - | - | -
PAS_chr3_0236_ERAD7C_sec_Dsk2p_Rad23p_Uba1p_complex: PAS chr3 0236 ERAD sec Dsk2p Rad23p Uba1p complex | PAS_chr3_0236_misf_G6 → PAS_chr3_0236_misfolding | cytoplasm | - | - | -
PAS_chr3_0236_degradation_misfolding_c | PAS_chr3_0236_misfolding → PAS_chr3_0236_subunit | cytoplasm | - | - | -
r_PAS_chr3_0236_subunit_degradation | 401 H2O + 401 ATP + PAS_chr3_0236_subunit → 401 H+ + 401 Phosphate + 9 L-Glutamine + 10 L-Glutamate + 401 ADP + 4 L-Methionine + 12 L-Serine + 24 L-Alanine + 7 L-Aspartate + 20 Glycine + 8 L-Asparagine + 12 L-Arginine + 8 L-Tryptophan + 26 L-Phenylalanine + 15 L-Lysine + 22 L-Tyrosine + 25 L-Threonine + 3 L-Cysteine + 41 L-Leucine + 10 L-Histidine + 22 L-Valine + 10 L-Proline + 22 L-Isoleucine | cytoplasm | - | - | -
PAS_chr3_0236_COPII_TransM_ERGL1B_sec_Sec12p_Sar1p_Sec23p_Sec24p_Bet1p_Bos1p_complex: PAS_chr3_0236_COPII_TransM_ERGL1B_sec_Sec12p_Sar1p_Sec23p_Sec24p_Bet1p_Bos1p_complex Pre budding complex forming for soluble proteins | H2O + GTP + PAS_chr3_0236 → Phosphate + H+ + GDP + PAS_chr3_0236_COP_coated | endoplasmic reticulum | - | - | -
PAS_chr3_0236_COPII_TransM_ERGL1B_sec_Sec12p_Sar1p_Shl23p_Lst1p_Bet1p_Bos1p_complex: PAS_chr3_0236_COPII_TransM_ERGL1B_sec_Sec12p_Sar1p_Shl23p_Lst1p_Bet1p_Bos1p_complex Pre budding complex forming for soluble proteins | H2O + GTP + PAS_chr3_0236 → Phosphate + H+ + GDP + PAS_chr3_0236_COP_coated | endoplasmic reticulum | - | - | -
PAS_chr3_0236_Mature: PAS_chr3_0236 Mature | PAS_chr3_0236 → PAS_chr3_0236_mature | Golgi | - | - | -
PAS_chr3_0244_folding_n: PAS_chr3_0244 folding into n | PAS_chr3_0244_peptide → PAS_chr3_0244_folding | nucleus | - | - | -
PAS_chr3_0244_misfold_n: PAS_chr3_0244 Misfolding | PAS_chr3_0244_folding → PAS_chr3_0244_misfolding | nucleus | - | - | -
PAS_chr3_0244_degradation_misfolding_n: PAS_chr3_0244 Misfolding | PAS_chr3_0244_misfolding → PAS_chr3_0244_subunit | nucleus | - | - | -
PAS_chr3_0252_degradation_misfolding_c | PAS_chr3_0252_misfolding → PAS_chr3_0252_subunit | cytoplasm | - | - | -
r_PAS_chr3_0252_subunit_degradation | 565 H2O + 565 ATP + PAS_chr3_0252_subunit → 565 H+ + 565 Phosphate + 11 L-Glutamine + 18 L-Glutamate + 565 ADP + 9 L-Methionine + 27 L-Serine + 18 L-Alanine + 24 L-Aspartate + 34 Glycine + 27 L-Asparagine + 19 L-Arginine + 7 L-Tryptophan + 21 L-Phenylalanine + 22 L-Lysine + 22 L-Tyrosine + 24 L-Threonine + 4 L-Cysteine + 56 L-Leucine + 16 L-Histidine + 32 L-Valine + 15 L-Proline + 30 L-Isoleucine | cytoplasm | - | - | -
PAS_chr3_0252_GLNG_Golgi_N_linked_glycosylation_I_sec_Och1p_complex: PAS chr3 0252 M8 GLNG Golgi N linked glycosylation I sec Och1p complex | GDP-D-mannose + PAS_chr3_0252_M8 → GDP + PAS_chr3_0252_M8_GNG_G1 | Golgi | - | - | -
PAS_chr3_0252_GLNG_Golgi_N_linked_glycosylation_II_sec_MPOLI_complex: PAS chr3 0252 M8 GLNG Golgi N linked glycosylation II sec MPOLI complex | 1.8 GDP-D-mannose + PAS_chr3_0252_M8_GNG_G1 → 1.8 GDP + PAS_chr3_0252_M8_GNG_G2 | Golgi | - | - | -
PAS_chr3_0252_GLNG_Golgi_N_linked_glycosylation_III_sec_MPoLII_complex: PAS chr3 0252 M8 GLNG Golgi N linked glycosylation III sec MPoLII complex | 6 GDP-D-mannose + PAS_chr3_0252_M8_GNG_G2 → 6 GDP + PAS_chr3_0252_M8_GNG_G3 | Golgi | - | - | -
PAS_chr3_0252_GLNG_Golgi_N_linked_glycosylation_II_sec_Mnn2pA_complex: PAS chr3 0252 M8 GLNG Golgi N linked glycosylation II sec Mnn2pA complex | 0.2 GDP-D-mannose + PAS_chr3_0252_M8_GNG_G3 → 0.2 GDP + PAS_chr3_0252_M8_GNG_G4 | Golgi | - | - | -
PAS_chr3_0252_Mature: PAS_chr3_0252_M8_GNG_G4 Mature | PAS_chr3_0252_M8_GNG_G4 → PAS_chr3_0252_M8_GNG_G4_mature | Golgi | - | - | -
PAS_chr3_0252_GLNG_Golgi_N_linked_glycosylation_II_sec_Mnn2pB_complex: PAS chr3 0252 M8 GLNG Golgi N linked glycosylation II sec Mnn2pB complex | 0.2 GDP-D-mannose + PAS_chr3_0252_M8_GNG_G3 → 0.2 GDP + PAS_chr3_0252_M8_GNG_G4 | Golgi | - | - | -
PAS_chr3_0252_GLNG_Golgi_N_linked_glycosylation_II_sec_Mnn2pC_complex: PAS chr3 0252 M8 GLNG Golgi N linked glycosylation II sec Mnn2pC complex | 0.2 GDP-D-mannose + PAS_chr3_0252_M8_GNG_G3 → 0.2 GDP + PAS_chr3_0252_M8_GNG_G4 | Golgi | - | - | -
PAS_chr3_0255_folding_m: PAS_chr3_0255 folding into m | PAS_chr3_0255_peptide → PAS_chr3_0255_folding | mitochondrion | - | - | -
PAS_chr3_0255_misfold_m: PAS_chr3_0255 Misfolding | PAS_chr3_0255_folding → PAS_chr3_0255_misfolding | mitochondrion | - | - | -
PAS_chr3_0255_degradation_misfolding_m: PAS_chr3_0255 Misfolding | PAS_chr3_0255_misfolding → PAS_chr3_0255_subunit | mitochondrion | - | - | -
PAS_chr3_0264_folding_m: PAS_chr3_0264 folding into m | PAS_chr3_0264_peptide → PAS_chr3_0264_folding | mitochondrion | - | - | -
PAS_chr3_0264_misfold_m: PAS_chr3_0264 Misfolding | PAS_chr3_0264_folding → PAS_chr3_0264_misfolding | mitochondrion | - | - | -
PAS_chr3_0264_degradation_misfolding_m: PAS_chr3_0264 Misfolding | PAS_chr3_0264_misfolding → PAS_chr3_0264_subunit | mitochondrion | - | - | -
PAS_chr3_0271_misfold_ERAD_sec_Kar2p_complex: PAS chr3 0271 ERAD misfold sec Kar2p complex | 14 ATP + 14 H2O + PAS_chr3_0271 → 14 ADP + 14 Phosphate + 14 H+ + PAS_chr3_0271_misf | endoplasmic reticulum | - | - | -
PAS_chr3_0271_ERAD2B | PAS_chr3_0271_misf → PAS_chr3_0271_misf_G1 | endoplasmic reticulum | - | - | -
PAS_chr3_0271_ERAD3B: PAS_chr3_0271_ER no real function3 | PAS_chr3_0271_misf_G1 → PAS_chr3_0271_misf_G2 | endoplasmic reticulum | - | - | -
PAS_chr3_0271_ERAD4B: PAS_chr3_0271_ER no real function4 | PAS_chr3_0271_misf_G2 → PAS_chr3_0271_misf_G3 | endoplasmic reticulum | - | - | -
PAS_chr3_0271_ERAD5B: PAS chr3 0271 GPImisfoldII | PAS_chr3_0271_misf_G3 → PAS_chr3_0271_misf_G4 | endoplasmic reticulum | - | - | -
PAS_chr3_0271_ERADM_sec_Ubc6p_Ubc7p_Hrd1p_Hrd3p_Der1p_complex: PAS chr3 0271 sec Ubc6p Ubc7p Hrd1p Hrd3p Der1p complex | PAS_chr3_0271_misf_G4 → PAS_chr3_0271_misf_G5 | endoplasmic reticulum | - | - | -
PAS_chr3_0271_ERADM2_sec_Ubc6p_Ubc7p_Doa10p_complex | PAS_chr3_0271_misf_G4 → PAS_chr3_0271_misf_G5 | endoplasmic reticulum | - | - | -